C5-Branched dibasic acid metabolism in Stigmatella aurantiaca (strain DW4/3-1)
Subsystem of Path2Models BMID000000141424, a genome-scale metabolic model of Stigmatella aurantiaca (strain DW4/3-1). It holds 5 reactions and 12 genes.
The model assigns no subsystems; reactions are grouped by the KEGG pathway of their KEGG reaction, so a group may be only a fragment of its pathway. Arrows are two-way because the pipeline did not curate directions.

1. R03898 (MNXR15483_i), EC 4.2.1.35
   H2O + citraconate(2-) <=> D-erythro-3-methylmalate(2-)  (intracellular)
   Genes: STAUR_3606 or STAUR_3607

2. (2R,3S)-3-methylmalate:NAD+ oxidoreductase (MNXR14719_i), EC 1.1.1.85, 1.1.1.n5
   NADH(2-) + CO(2) + 2-oxobutanoate <=> D-erythro-3-methylmalate(2-) + NAD(+)  (intracellular)
   Genes: STAUR_3605 or STAUR_4874

3. (R)-2-Methylmalate hydro-lyase (MNXR7636_i), EC 4.2.1.35
   H2O + citraconate(2-) <=> D-citramalate(2-)  (intracellular)
   Genes: STAUR_3606 or STAUR_3607

4. pyruvate:pyruvate acetaldehydetransferase (decarboxylating) (MNXR392_i), EC 2.2.1.6, 4.1.3.18
   H(+) + 2 pyruvate <=> CO(2) + 2-acetyllactate  (intracellular)
   Genes: STAUR_5347 or STAUR_6803 or STAUR_6804 or MetaCyc_GCZI_5347_MONOMER or MetaCyc_GCZI_6803_MONOMER or MetaCyc_GCZI_6804_MONOMER

5. Itaconate:CoA ligase (ADP-forming) (MNXR3139_i), EC 6.2.1.5
   CoA + itaconate(2-) + ATP <=> itaconyl-CoA(5-) + ADP + phosphate  (intracellular)
   Genes: STAUR_4054 or STAUR_4055

Genes: STAUR_3606, STAUR_3607, STAUR_3605, STAUR_4874, STAUR_5347, STAUR_6803, STAUR_6804, MetaCyc_GCZI_5347_MONOMER, MetaCyc_GCZI_6803_MONOMER, MetaCyc_GCZI_6804_MONOMER, STAUR_4054, STAUR_4055